TRANSPORT, EXTRACELLULAR in an organism or community that the file does not name (part 2 of 6)
Subsystem of reduced_model_S28 (LewisLabUCSD/iCHO3K), a genome-scale metabolic model of an organism or community that the file does not name. It holds 935 reactions and 212 genes.

- l-lysinium(1+) [cytosol] + sodium [extracellular space] + l-alanine [extracellular space] → l-alanine [cytosol] + sodium [cytosol] + l-lysinium(1+) [extracellular space]. Y+LAT2 Utilized transport, encoded by Slc7a6 and Slc3a2.
- l-alanine [cytosol] + l-histidine [extracellular space] → l-histidine [cytosol] + l-alanine [extracellular space]. Amino Acid-Polyamine-Organocation (APC) TCDB:2.A.3.8.15, encoded by (Slc7a6 or Slc7a9) and Slc3a2.
- l-argininium(1+) [cytosol] + sodium [extracellular space] + l-alanine [extracellular space] → l-alanine [cytosol] + sodium [cytosol] + l-argininium(1+) [extracellular space]. Y+LAT2 Utilized transport, encoded by Slc7a6 and Slc3a2.
- l-alanine [cytosol] + l-citrulline [extracellular space] → l-citrulline [cytosol] + l-alanine [extracellular space]. Amino Acid-Polyamine-Organocation (APC) TCDB:2.A.3.8.15, encoded by (Slc7a6 or Slc7a9) and Slc3a2.
- ornithine [cytosol] + sodium [extracellular space] + l-alanine [extracellular space] → l-alanine [cytosol] + ornithine [extracellular space] + sodium [cytosol]. Y+LAT2 Utilized transport, encoded by Slc7a6 and Slc3a2.
- ornithine [cytosol] + l-lysinium(1+) [extracellular space] ⇌ ornithine [extracellular space] + l-lysinium(1+) [cytosol]. Y+LAT2 Utilized transport, encoded by Slc7a6 and Slc3a2.
- l-lysinium(1+) [cytosol] + l-argininium(1+) [extracellular space] ⇌ l-argininium(1+) [cytosol] + l-lysinium(1+) [extracellular space]. Arginine/Lysine exchanger (Arg in), encoded by (Slc7a6 and Slc3a2) or (Slc7a9 and Slc3a1).
- ornithine [cytosol] + l-argininium(1+) [extracellular space] ⇌ l-argininium(1+) [cytosol] + ornithine [extracellular space]. Y+LAT2 Utilized transport, encoded by Slc7a6 and Slc3a2.
- l-histidine [cytosol] + sodium [extracellular space] + l-argininium(1+) [extracellular space] ⇌ l-argininium(1+) [cytosol] + sodium [cytosol] + l-histidine [extracellular space]. Y+LAT2 Utilized transport, encoded by Slc7a6 and Slc3a2.
- l-citrulline [cytosol] + l-argininium(1+) [extracellular space] ⇌ l-argininium(1+) [cytosol] + l-citrulline [extracellular space]. Y+LAT2 Utilized transport, encoded by Slc7a6 and Slc3a2.
- l-argininium(1+) [cytosol] + glycine [extracellular space] + sodium [extracellular space] → glycine [cytosol] + sodium [cytosol] + l-argininium(1+) [extracellular space]. Y+LAT2 Utilized transport, encoded by Slc7a6 and Slc3a2.
- n1-acetylspermidine [cytosol] + l-argininium(1+) [extracellular space] → l-argininium(1+) [cytosol] + n(1)-acetylspermidine [extracellular space]. Transport by Y+Lat-2 into Extracellular Space, encoded by Slc7a6 and Slc3a2.
- l-argininium(1+) [cytosol] + sodium [extracellular space] + l-glutamine [extracellular space] ⇌ l-glutamine [cytosol] + sodium [cytosol] + l-argininium(1+) [extracellular space]. Y+LAT2 Utilized transport, encoded by Slc7a6 and Slc3a2.
- l-argininium(1+) [cytosol] + sodium [extracellular space] + l-methionine [extracellular space] ⇌ l-methionine [cytosol] + sodium [cytosol] + l-argininium(1+) [extracellular space]. Y+LAT2 Utilized transport, encoded by Slc7a6 and Slc3a2.
- l-argininium(1+) [cytosol] + l-cysteine [extracellular space] + sodium [extracellular space] ⇌ l-cysteine [cytosol] + sodium [cytosol] + l-argininium(1+) [extracellular space]. Y+LAT2 Utilized transport, encoded by Slc7a6 and Slc3a2.
- l-argininium(1+) [cytosol] + l-leucine [extracellular space] + sodium [extracellular space] ⇌ l-leucine [cytosol] + sodium [cytosol] + l-argininium(1+) [extracellular space]. Y+LAT2 / Y+LAT1 Utilized transport, encoded by (Slc7a6 and Slc3a2) or (Slc7a7 and Slc3a2).
- glycine [cytosol] + l-argininium(1+) [extracellular space] → l-argininium(1+) [cytosol] + glycine [extracellular space]. Amino Acid-Polyamine-Organocation (APC) TCDB:2.A.3.8.15, encoded by (Slc7a6 or Slc7a9) and Slc3a2.
- l-argininium(1+) [cytosol] + sodium [extracellular space] + l-serine [extracellular space] → l-serine [cytosol] + sodium [cytosol] + l-argininium(1+) [extracellular space]. Y+LAT2 Utilized transport, encoded by Slc7a6 and Slc3a2.
- l-glutamine [cytosol] + l-argininium(1+) [extracellular space] → l-argininium(1+) [cytosol] + l-glutamine [extracellular space]. Amino Acid-Polyamine-Organocation (APC) TCDB:2.A.3.8.15, encoded by (Slc7a6 or Slc7a9) and Slc3a2.
- l-argininium(1+) [cytosol] + sodium [extracellular space] + l-tryptophan [extracellular space] → l-tryptophan [cytosol] + sodium [cytosol] + l-argininium(1+) [extracellular space]. Y+LAT2 Utilized transport, encoded by Slc7a6 and Slc3a2.
- l-serine [cytosol] + l-argininium(1+) [extracellular space] → l-argininium(1+) [cytosol] + l-serine [extracellular space]. Amino Acid-Polyamine-Organocation (APC) TCDB:2.A.3.8.15, encoded by (Slc7a6 or Slc7a9) and Slc3a2.
- l-argininium(1+) [cytosol] + sodium [extracellular space] + l-phenylalanine [extracellular space] → l-phenylalanine [cytosol] + sodium [cytosol] + l-argininium(1+) [extracellular space]. Y+LAT2 Utilized transport, encoded by Slc7a6 and Slc3a2.
- l-methionine [cytosol] + l-argininium(1+) [extracellular space] → l-argininium(1+) [cytosol] + l-methionine [extracellular space]. Amino Acid-Polyamine-Organocation (APC) TCDB:2.A.3.8.15, encoded by (Slc7a6 or Slc7a9) and Slc3a2.
- l-argininium(1+) [cytosol] + sodium [extracellular space] + l-tyrosine [extracellular space] → l-tyrosine [cytosol] + sodium [cytosol] + l-argininium(1+) [extracellular space]. Y+LAT2 Utilized transport, encoded by Slc7a6 and Slc3a2.
- l-tryptophan [cytosol] + l-argininium(1+) [extracellular space] → l-argininium(1+) [cytosol] + l-tryptophan [extracellular space]. Amino Acid-Polyamine-Organocation (APC) TCDB:2.A.3.8.15, encoded by (Slc7a6 or Slc7a9) and Slc3a2.
- l-argininium(1+) [cytosol] + sodium [extracellular space] + l-proline [extracellular space] → l-proline [cytosol] + sodium [cytosol] + l-argininium(1+) [extracellular space]. Y+LAT2 Utilized transport, encoded by Slc7a6 and Slc3a2.
- l-phenylalanine [cytosol] + l-argininium(1+) [extracellular space] → l-argininium(1+) [cytosol] + l-phenylalanine [extracellular space]. Amino Acid-Polyamine-Organocation (APC) TCDB:2.A.3.8.15, encoded by (Slc7a6 or Slc7a9) and Slc3a2.
- l-argininium(1+) [cytosol] + sodium [extracellular space] + l-asparagine [extracellular space] → l-asparagine [cytosol] + sodium [cytosol] + l-argininium(1+) [extracellular space]. Y+LAT2 Utilized transport, encoded by Slc7a6 and Slc3a2.
- l-tyrosine [cytosol] + l-argininium(1+) [extracellular space] → l-argininium(1+) [cytosol] + l-tyrosine [extracellular space]. Amino Acid-Polyamine-Organocation (APC) TCDB:2.A.3.8.15, encoded by (Slc7a6 or Slc7a9) and Slc3a2.
- l-argininium(1+) [cytosol] + sodium [extracellular space] + l-valine [extracellular space] → l-valine [cytosol] + sodium [cytosol] + l-argininium(1+) [extracellular space]. Y+LAT2 Utilized transport, encoded by Slc7a6 and Slc3a2.
- l-cysteine [cytosol] + l-argininium(1+) [extracellular space] → l-argininium(1+) [cytosol] + l-cysteine [extracellular space]. Amino Acid-Polyamine-Organocation (APC) TCDB:2.A.3.8.15, encoded by (Slc7a6 or Slc7a9) and Slc3a2.
- l-argininium(1+) [cytosol] + sodium [extracellular space] + l-threonine [extracellular space] → l-threonine [cytosol] + sodium [cytosol] + l-argininium(1+) [extracellular space]. Y+LAT2 Utilized transport, encoded by Slc7a6 and Slc3a2.
- l-leucine [cytosol] + l-argininium(1+) [extracellular space] → l-argininium(1+) [cytosol] + l-leucine [extracellular space]. Amino Acid-Polyamine-Organocation (APC) TCDB:2.A.3.8.15, encoded by (Slc7a6 or Slc7a9) and Slc3a2.
- l-argininium(1+) [cytosol] + sodium [extracellular space] + l-homoserine [extracellular space] → l-homoserine [cytosol] + sodium [cytosol] + l-argininium(1+) [extracellular space]. Y+LAT2 Utilized transport, encoded by Slc7a6 and Slc3a2.
- l-proline [cytosol] + l-argininium(1+) [extracellular space] → l-argininium(1+) [cytosol] + l-proline [extracellular space]. Amino Acid-Polyamine-Organocation (APC) TCDB:2.A.3.8.15, encoded by (Slc7a6 or Slc7a9) and Slc3a2.
- l-argininium(1+) [cytosol] + sodium [extracellular space] + l-isoleucine [extracellular space] → l-isoleucine [cytosol] + sodium [cytosol] + l-argininium(1+) [extracellular space]. Y+LAT2 Utilized transport, encoded by Slc7a6 and Slc3a2.
- l-asparagine [cytosol] + l-argininium(1+) [extracellular space] → l-argininium(1+) [cytosol] + l-asparagine [extracellular space]. Amino Acid-Polyamine-Organocation (APC) TCDB:2.A.3.8.15, encoded by (Slc7a6 or Slc7a9) and Slc3a2.
- l-cysteine [cytosol] + sodium [extracellular space] + l-asparagine [extracellular space] → l-asparagine [cytosol] + l-cysteine [extracellular space] + sodium [cytosol]. L-cysteine/L-asparagine Na-dependent exchange (Asn-L in), encoded by Slc1a5.
- l-asparagine [cytosol] + l-cysteine [extracellular space] + sodium [extracellular space] → l-cysteine [cytosol] + sodium [cytosol] + l-asparagine [extracellular space]. L-cysteine/L-asparagine Na-dependent exchange (Cys-L in), encoded by Slc1a5.
- l-glutamine [cytosol] + sodium [extracellular space] + l-asparagine [extracellular space] → l-asparagine [cytosol] + sodium [cytosol] + l-glutamine [extracellular space]. L-glutamine/L-asparagine Na-dependent exchange (Asn-L in), encoded by Slc1a5.
- l-asparagine [cytosol] + sodium [extracellular space] + l-glutamine [extracellular space] → l-glutamine [cytosol] + sodium [cytosol] + l-asparagine [extracellular space]. L-glutamine/L-asparagine Na-dependent exchange (Gln-L in), encoded by Slc1a5.
- l-serine [cytosol] + sodium [extracellular space] + l-asparagine [extracellular space] → l-asparagine [cytosol] + sodium [cytosol] + l-serine [extracellular space]. L-serine/L-asparagine Na-dependent exchange (Asn-L in), encoded by Slc1a5.
- l-asparagine [cytosol] + sodium [extracellular space] + l-serine [extracellular space] → l-serine [cytosol] + sodium [cytosol] + l-asparagine [extracellular space]. L-serine/L-asparagine Na-dependent exchange (Ser-L in), encoded by Slc1a5.
- sodium [extracellular space] + l-asparagine [extracellular space] → l-asparagine [cytosol] + sodium [cytosol]. L-asparagine transport in via sodium symport, encoded by Slc38a1 or Slc38a2 or Slc38a4.
- l-asparagine [cytosol] + sodium [extracellular space] + l-threonine [extracellular space] → l-threonine [cytosol] + sodium [cytosol] + l-asparagine [extracellular space]. L-threonine/L-asparagine Na-dependent exchange (Thr-L in), encoded by Slc1a5.
- l-threonine [cytosol] + sodium [extracellular space] + l-asparagine [extracellular space] → l-asparagine [cytosol] + sodium [cytosol] + l-threonine [extracellular space]. L-threonine/L-asparagine Na-dependent exchange (Asn-L in), encoded by Slc1a5.
- l-asparagine [cytosol] + glycine [extracellular space] ⇌ glycine [cytosol] + l-asparagine [extracellular space]. Amino Acid-Polyamine-Organocation (APC) TCDB:2.A.3.8.1, encoded by Slc7a5.
- l-asparagine [cytosol] + l-glutamine [extracellular space] ⇌ l-glutamine [cytosol] + l-asparagine [extracellular space]. Amino Acid-Polyamine-Organocation (APC) TCDB:2.A.3.8.1, encoded by Slc7a5.
- l-asparagine [cytosol] + l-serine [extracellular space] ⇌ l-serine [cytosol] + l-asparagine [extracellular space]. Amino Acid-Polyamine-Organocation (APC) TCDB:2.A.3.8.1, encoded by Slc7a5.
- l-asparagine [cytosol] + l-methionine [extracellular space] ⇌ l-methionine [cytosol] + l-asparagine [extracellular space]. Amino Acid-Polyamine-Organocation (APC) TCDB:2.A.3.8.1, encoded by Slc7a5.
- l-asparagine [cytosol] + l-tryptophan [extracellular space] ⇌ l-tryptophan [cytosol] + l-asparagine [extracellular space]. Amino Acid-Polyamine-Organocation (APC) TCDB:2.A.3.8.1, encoded by Slc7a5.
- l-asparagine [cytosol] + l-phenylalanine [extracellular space] ⇌ l-phenylalanine [cytosol] + l-asparagine [extracellular space]. Amino Acid-Polyamine-Organocation (Apc) Tcdb:2.A.3.8.1, encoded by Slc7a5.
- l-asparagine [cytosol] + l-tyrosine [extracellular space] ⇌ l-tyrosine [cytosol] + l-asparagine [extracellular space]. Amino Acid-Polyamine-Organocation (APC) TCDB:2.A.3.8.1, encoded by Slc7a5.
- l-asparagine [cytosol] + l-cysteine [extracellular space] ⇌ l-cysteine [cytosol] + l-asparagine [extracellular space]. Amino Acid-Polyamine-Organocation (APC) TCDB:2.A.3.8.1, encoded by Slc7a5 and Slc3a2.
- l-asparagine [cytosol] + l-leucine [extracellular space] ⇌ l-leucine [cytosol] + l-asparagine [extracellular space]. Amino Acid-Polyamine-Organocation (APC) TCDB:2.A.3.8.1, encoded by Slc7a5 and Slc3a2.
- l-asparagine [cytosol] + l-proline [extracellular space] ⇌ l-proline [cytosol] + l-asparagine [extracellular space]. Amino Acid-Polyamine-Organocation (APC) TCDB:2.A.3.8.1, encoded by Slc7a5 and Slc3a2.
- l-valine [cytosol] + l-asparagine [extracellular space] ⇌ l-asparagine [cytosol] + l-valine [extracellular space]. Amino Acid-Polyamine-Organocation (APC) TCDB:2.A.3.8.1, encoded by Slc7a5 and Slc3a2.
- l-threonine [cytosol] + l-asparagine [extracellular space] ⇌ l-asparagine [cytosol] + l-threonine [extracellular space]. Amino Acid-Polyamine-Organocation (APC) TCDB:2.A.3.8.1, encoded by Slc7a5 and Slc3a2.
- l-homoserine [cytosol] + l-asparagine [extracellular space] ⇌ l-asparagine [cytosol] + l-homoserine [extracellular space]. Amino Acid-Polyamine-Organocation (APC) TCDB:2.A.3.8.1, encoded by Slc7a5 and Slc3a2.
- l-isoleucine [cytosol] + l-asparagine [extracellular space] ⇌ l-asparagine [cytosol] + l-isoleucine [extracellular space]. Amino Acid-Polyamine-Organocation (APC) TCDB:2.A.3.8.1, encoded by Slc7a5 and Slc3a2.
- l-asparagine [cytosol] + glycine [extracellular space] + sodium [extracellular space] → glycine [cytosol] + sodium [cytosol] + l-asparagine [extracellular space]. Y+LAT2 Utilized transport, encoded by Slc7a6 and Slc3a2.
- glycine [cytosol] + sodium [extracellular space] + l-asparagine [extracellular space] → l-asparagine [cytosol] + glycine [extracellular space] + sodium [cytosol]. Y+LAT2 Utilized transport, encoded by Slc7a6 and Slc3a2.
- l-asparagine [cytosol] + sodium [extracellular space] + l-methionine [extracellular space] → l-methionine [cytosol] + sodium [cytosol] + l-asparagine [extracellular space]. Y+LAT2 Utilized transport, encoded by Slc7a6 and Slc3a2.
- l-methionine [cytosol] + sodium [extracellular space] + l-asparagine [extracellular space] → l-asparagine [cytosol] + sodium [cytosol] + l-methionine [extracellular space]. Y+LAT2 Utilized transport, encoded by Slc7a6 and Slc3a2.
- l-asparagine [cytosol] + sodium [extracellular space] + l-tryptophan [extracellular space] → l-tryptophan [cytosol] + sodium [cytosol] + l-asparagine [extracellular space]. Y+LAT2 Utilized transport, encoded by Slc7a6 and Slc3a2.
- l-tryptophan [cytosol] + sodium [extracellular space] + l-asparagine [extracellular space] → l-asparagine [cytosol] + sodium [cytosol] + l-tryptophan [extracellular space]. Y+LAT2 Utilized transport, encoded by Slc7a6 and Slc3a2.
- l-asparagine [cytosol] + sodium [extracellular space] + l-phenylalanine [extracellular space] → l-phenylalanine [cytosol] + sodium [cytosol] + l-asparagine [extracellular space]. Y+LAT2 Utilized transport, encoded by Slc7a6 and Slc3a2.
- l-phenylalanine [cytosol] + sodium [extracellular space] + l-asparagine [extracellular space] → l-asparagine [cytosol] + sodium [cytosol] + l-phenylalanine [extracellular space]. Y+LAT2 Utilized transport, encoded by Slc7a6 and Slc3a2.
- l-asparagine [cytosol] + sodium [extracellular space] + l-tyrosine [extracellular space] → l-tyrosine [cytosol] + sodium [cytosol] + l-asparagine [extracellular space]. Y+LAT2 Utilized transport, encoded by Slc7a6 and Slc3a2.
- l-tyrosine [cytosol] + sodium [extracellular space] + l-asparagine [extracellular space] → l-asparagine [cytosol] + sodium [cytosol] + l-tyrosine [extracellular space]. Y+LAT2 Utilized transport, encoded by Slc7a6 and Slc3a2.
- l-asparagine [cytosol] + l-leucine [extracellular space] + sodium [extracellular space] → l-leucine [cytosol] + sodium [cytosol] + l-asparagine [extracellular space]. Y+LAT2 Utilized transport, encoded by Slc7a6 and Slc3a2.
- l-leucine [cytosol] + sodium [extracellular space] + l-asparagine [extracellular space] → l-asparagine [cytosol] + l-leucine [extracellular space] + sodium [cytosol]. Y+LAT2 Utilized transport, encoded by Slc7a6 and Slc3a2.
- l-asparagine [cytosol] + sodium [extracellular space] + l-proline [extracellular space] → l-proline [cytosol] + sodium [cytosol] + l-asparagine [extracellular space]. Y+LAT2 Utilized transport, encoded by Slc7a6 and Slc3a2.
- l-proline [cytosol] + sodium [extracellular space] + l-asparagine [extracellular space] → l-asparagine [cytosol] + sodium [cytosol] + l-proline [extracellular space]. Y+LAT2 Utilized transport, encoded by Slc7a6 and Slc3a2.
- l-asparagine [cytosol] + sodium [extracellular space] + l-valine [extracellular space] → l-valine [cytosol] + sodium [cytosol] + l-asparagine [extracellular space]. Y+LAT2 Utilized transport, encoded by Slc7a6 and Slc3a2.
- l-valine [cytosol] + sodium [extracellular space] + l-asparagine [extracellular space] → l-asparagine [cytosol] + sodium [cytosol] + l-valine [extracellular space]. Y+LAT2 Utilized transport, encoded by Slc7a6 and Slc3a2.
- l-asparagine [cytosol] + sodium [extracellular space] + l-homoserine [extracellular space] → l-homoserine [cytosol] + sodium [cytosol] + l-asparagine [extracellular space]. Y+LAT2 Utilized transport, encoded by Slc7a6 and Slc3a2.
- l-homoserine [cytosol] + sodium [extracellular space] + l-asparagine [extracellular space] → l-asparagine [cytosol] + sodium [cytosol] + l-homoserine [extracellular space]. Y+LAT2 Utilized transport, encoded by Slc7a6 and Slc3a2.
- l-asparagine [cytosol] + sodium [extracellular space] + l-isoleucine [extracellular space] → l-isoleucine [cytosol] + sodium [cytosol] + l-asparagine [extracellular space]. Y+LAT2 Utilized transport, encoded by Slc7a6 and Slc3a2.
- l-isoleucine [cytosol] + sodium [extracellular space] + l-asparagine [extracellular space] → l-asparagine [cytosol] + sodium [cytosol] + l-isoleucine [extracellular space]. Y+LAT2 Utilized transport, encoded by Slc7a6 and Slc3a2.
- l-asparagine [cytosol] + l-lysinium(1+) [extracellular space] → l-lysinium(1+) [cytosol] + l-asparagine [extracellular space]. Amino Acid-Polyamine-Organocation (APC) TCDB:2.A.3.8.15, encoded by (Slc7a6 or Slc7a9) and Slc3a2.
- l-lysinium(1+) [cytosol] + sodium [extracellular space] + l-asparagine [extracellular space] → l-asparagine [cytosol] + sodium [cytosol] + l-lysinium(1+) [extracellular space]. Y+LAT2 Utilized transport, encoded by Slc7a6 and Slc3a2.
- l-asparagine [cytosol] + ornithine [extracellular space] → ornithine [cytosol] + l-asparagine [extracellular space]. Amino Acid-Polyamine-Organocation (APC) TCDB:2.A.3.8.15, encoded by (Slc7a6 or Slc7a9) and Slc3a2.
- ornithine [cytosol] + sodium [extracellular space] + l-asparagine [extracellular space] → l-asparagine [cytosol] + ornithine [extracellular space] + sodium [cytosol]. Y+LAT2 Utilized transport, encoded by Slc7a6 and Slc3a2.
- l-asparagine [cytosol] + l-histidine [extracellular space] → l-histidine [cytosol] + l-asparagine [extracellular space]. Amino Acid-Polyamine-Organocation (APC) TCDB:2.A.3.8.15, encoded by (Slc7a6 or Slc7a9) and Slc3a2.
- l-histidine [cytosol] + sodium [extracellular space] + l-asparagine [extracellular space] → l-asparagine [cytosol] + sodium [cytosol] + l-histidine [extracellular space]. Y+LAT2 Utilized transport, encoded by Slc7a6 and Slc3a2.
- l-asparagine [cytosol] + l-citrulline [extracellular space] → l-citrulline [cytosol] + l-asparagine [extracellular space]. Amino Acid-Polyamine-Organocation (APC) TCDB:2.A.3.8.15, encoded by (Slc7a6 or Slc7a9) and Slc3a2.
- l-citrulline [cytosol] + sodium [extracellular space] + l-asparagine [extracellular space] → l-asparagine [cytosol] + sodium [cytosol] + l-citrulline [extracellular space]. Y+LAT2 Utilized transport, encoded by Slc7a6 and Slc3a2.
- l-citrulline [cytosol] + l-lysinium(1+) [extracellular space] ⇌ l-lysinium(1+) [cytosol] + l-citrulline [extracellular space]. Y+LAT2 Utilized transport, encoded by Slc7a6 and Slc3a2.
- l-citrulline [cytosol] + l-histidine [extracellular space] ⇌ l-histidine [cytosol] + l-citrulline [extracellular space]. Y+LAT2 Utilized transport, encoded by Slc7a6 and Slc3a2.
- glycine [cytosol] + l-citrulline [extracellular space] → l-citrulline [cytosol] + glycine [extracellular space]. Amino Acid-Polyamine-Organocation (APC) TCDB:2.A.3.8.15, encoded by (Slc7a6 or Slc7a9) and Slc3a2.
- l-citrulline [cytosol] + glycine [extracellular space] + sodium [extracellular space] → glycine [cytosol] + sodium [cytosol] + l-citrulline [extracellular space]. Y+LAT2 Utilized transport, encoded by Slc7a6 and Slc3a2.
- l-glutamine [cytosol] + l-citrulline [extracellular space] → l-citrulline [cytosol] + l-glutamine [extracellular space]. Amino Acid-Polyamine-Organocation (APC) TCDB:2.A.3.8.15, encoded by (Slc7a6 or Slc7a9) and Slc3a2.
- l-citrulline [cytosol] + sodium [extracellular space] + l-alanine [extracellular space] → l-alanine [cytosol] + sodium [cytosol] + l-citrulline [extracellular space]. Y+LAT2 Utilized transport, encoded by Slc7a6 and Slc3a2.
- l-serine [cytosol] + l-citrulline [extracellular space] → l-citrulline [cytosol] + l-serine [extracellular space]. Amino Acid-Polyamine-Organocation (APC) TCDB:2.A.3.8.15, encoded by (Slc7a6 or Slc7a9) and Slc3a2.
- l-citrulline [cytosol] + sodium [extracellular space] + l-glutamine [extracellular space] → l-glutamine [cytosol] + sodium [cytosol] + l-citrulline [extracellular space]. Y+LAT2 Utilized transport, encoded by Slc7a6 and Slc3a2.
- l-methionine [cytosol] + l-citrulline [extracellular space] → l-citrulline [cytosol] + l-methionine [extracellular space]. Amino Acid-Polyamine-Organocation (APC) TCDB:2.A.3.8.15, encoded by (Slc7a6 or Slc7a9) and Slc3a2.
- l-citrulline [cytosol] + sodium [extracellular space] + l-serine [extracellular space] → l-serine [cytosol] + sodium [cytosol] + l-citrulline [extracellular space]. Y+LAT2 Utilized transport, encoded by Slc7a6 and Slc3a2.
- l-tryptophan [cytosol] + l-citrulline [extracellular space] → l-citrulline [cytosol] + l-tryptophan [extracellular space]. Amino Acid-Polyamine-Organocation (APC) TCDB:2.A.3.8.15, encoded by (Slc7a6 or Slc7a9) and Slc3a2.
- l-citrulline [cytosol] + sodium [extracellular space] + l-methionine [extracellular space] → l-methionine [cytosol] + sodium [cytosol] + l-citrulline [extracellular space]. Y+LAT2 Utilized transport, encoded by Slc7a6 and Slc3a2.
- l-phenylalanine [cytosol] + l-citrulline [extracellular space] → l-citrulline [cytosol] + l-phenylalanine [extracellular space]. Amino Acid-Polyamine-Organocation (APC) TCDB:2.A.3.8.15, encoded by (Slc7a6 or Slc7a9) and Slc3a2.
- l-citrulline [cytosol] + sodium [extracellular space] + l-tryptophan [extracellular space] → l-tryptophan [cytosol] + sodium [cytosol] + l-citrulline [extracellular space]. Y+LAT2 Utilized transport, encoded by Slc7a6 and Slc3a2.
- l-tyrosine [cytosol] + l-citrulline [extracellular space] → l-citrulline [cytosol] + l-tyrosine [extracellular space]. Amino Acid-Polyamine-Organocation (APC) TCDB:2.A.3.8.15, encoded by (Slc7a6 or Slc7a9) and Slc3a2.
- l-citrulline [cytosol] + sodium [extracellular space] + l-phenylalanine [extracellular space] → l-phenylalanine [cytosol] + sodium [cytosol] + l-citrulline [extracellular space]. Y+LAT2 Utilized transport, encoded by Slc7a6 and Slc3a2.
- l-cysteine [cytosol] + l-citrulline [extracellular space] → l-citrulline [cytosol] + l-cysteine [extracellular space]. Amino Acid-Polyamine-Organocation (APC) TCDB:2.A.3.8.15, encoded by (Slc7a6 or Slc7a9) and Slc3a2.
- l-citrulline [cytosol] + sodium [extracellular space] + l-tyrosine [extracellular space] → l-tyrosine [cytosol] + sodium [cytosol] + l-citrulline [extracellular space]. Y+LAT2 Utilized transport, encoded by Slc7a6 and Slc3a2.
- l-leucine [cytosol] + l-citrulline [extracellular space] → l-citrulline [cytosol] + l-leucine [extracellular space]. Amino Acid-Polyamine-Organocation (APC) TCDB:2.A.3.8.15, encoded by (Slc7a6 or Slc7a9) and Slc3a2.
- l-citrulline [cytosol] + l-cysteine [extracellular space] + sodium [extracellular space] → l-cysteine [cytosol] + sodium [cytosol] + l-citrulline [extracellular space]. Y+LAT2 Utilized transport, encoded by Slc7a6 and Slc3a2.
- l-proline [cytosol] + l-citrulline [extracellular space] → l-citrulline [cytosol] + l-proline [extracellular space]. Amino Acid-Polyamine-Organocation (APC) TCDB:2.A.3.8.15, encoded by (Slc7a6 or Slc7a9) and Slc3a2.
- l-citrulline [cytosol] + l-leucine [extracellular space] + sodium [extracellular space] → l-leucine [cytosol] + sodium [cytosol] + l-citrulline [extracellular space]. Y+LAT2 Utilized transport, encoded by Slc7a6 and Slc3a2.
- l-valine [cytosol] + l-citrulline [extracellular space] → l-citrulline [cytosol] + l-valine [extracellular space]. Amino Acid-Polyamine-Organocation (APC) TCDB:2.A.3.8.15, encoded by (Slc7a6 or Slc7a9) and Slc3a2.
- l-citrulline [cytosol] + sodium [extracellular space] + l-proline [extracellular space] → l-proline [cytosol] + sodium [cytosol] + l-citrulline [extracellular space]. Y+LAT2 Utilized transport, encoded by Slc7a6 and Slc3a2.
- l-threonine [cytosol] + l-citrulline [extracellular space] → l-citrulline [cytosol] + l-threonine [extracellular space]. Amino Acid-Polyamine-Organocation (APC) TCDB:2.A.3.8.15, encoded by (Slc7a6 or Slc7a9) and Slc3a2.
- l-citrulline [cytosol] + sodium [extracellular space] + l-valine [extracellular space] → l-valine [cytosol] + sodium [cytosol] + l-citrulline [extracellular space]. Y+LAT2 Utilized transport, encoded by Slc7a6 and Slc3a2.
- l-homoserine [cytosol] + l-citrulline [extracellular space] → l-citrulline [cytosol] + l-homoserine [extracellular space]. Amino Acid-Polyamine-Organocation (APC) TCDB:2.A.3.8.15, encoded by (Slc7a6 or Slc7a9) and Slc3a2.
- l-citrulline [cytosol] + sodium [extracellular space] + l-threonine [extracellular space] → l-threonine [cytosol] + sodium [cytosol] + l-citrulline [extracellular space]. Y+LAT2 Utilized transport, encoded by Slc7a6 and Slc3a2.
- l-isoleucine [cytosol] + l-citrulline [extracellular space] → l-citrulline [cytosol] + l-isoleucine [extracellular space]. Amino Acid-Polyamine-Organocation (APC) TCDB:2.A.3.8.15, encoded by (Slc7a6 or Slc7a9) and Slc3a2.
- l-citrulline [cytosol] + sodium [extracellular space] + l-homoserine [extracellular space] → l-homoserine [cytosol] + sodium [cytosol] + l-citrulline [extracellular space]. Y+LAT2 Utilized transport, encoded by Slc7a6 and Slc3a2.
- l-homoserine [cytosol] + glycine [extracellular space] ⇌ glycine [cytosol] + l-homoserine [extracellular space]. Amino Acid-Polyamine-Organocation (APC) TCDB:2.A.3.8.1, encoded by Slc7a5.
- l-methionine [cytosol] + glycine [extracellular space] ⇌ glycine [cytosol] + l-methionine [extracellular space]. Amino Acid-Polyamine-Organocation (APC) TCDB:2.A.3.8.1, encoded by Slc7a5.
- l-tryptophan [cytosol] + glycine [extracellular space] ⇌ glycine [cytosol] + l-tryptophan [extracellular space]. Amino Acid-Polyamine-Organocation (APC) TCDB:2.A.3.8.1, encoded by Slc7a5.
- l-tyrosine [cytosol] + glycine [extracellular space] ⇌ glycine [cytosol] + l-tyrosine [extracellular space]. Amino Acid-Polyamine-Organocation (APC) TCDB:2.A.3.8.1, encoded by Slc7a5.
- l-leucine [cytosol] + glycine [extracellular space] ⇌ glycine [cytosol] + l-leucine [extracellular space]. Amino Acid-Polyamine-Organocation (APC) TCDB:2.A.3.8.1, encoded by Slc7a5.
- l-proline [cytosol] + glycine [extracellular space] ⇌ glycine [cytosol] + l-proline [extracellular space]. Amino Acid-Polyamine-Organocation (APC) TCDB:2.A.3.8.1, encoded by Slc7a5.
- l-valine [cytosol] + glycine [extracellular space] ⇌ glycine [cytosol] + l-valine [extracellular space]. Amino Acid-Polyamine-Organocation (APC) TCDB:2.A.3.8.1, encoded by Slc7a5.
- l-isoleucine [cytosol] + glycine [extracellular space] ⇌ glycine [cytosol] + l-isoleucine [extracellular space]. Amino Acid-Polyamine-Organocation (APC) TCDB:2.A.3.8.1, encoded by Slc7a5.
- glycine [cytosol] + sodium [extracellular space] + l-glutamine [extracellular space] → l-glutamine [cytosol] + glycine [extracellular space] + sodium [cytosol]. Y+LAT2 Utilized transport, encoded by Slc7a6 and Slc3a2.
- l-glutamine [cytosol] + l-cysteine [extracellular space] + sodium [extracellular space] → l-cysteine [cytosol] + sodium [cytosol] + l-glutamine [extracellular space]. L-cysteine/L-glutamine Na-dependent exchange (Cys-L in), encoded by Slc1a5.
- l-cysteine [cytosol] + sodium [extracellular space] + l-glutamine [extracellular space] → l-glutamine [cytosol] + l-cysteine [extracellular space] + sodium [cytosol]. L-cysteine/L-glutamine Na-dependent exchange (Gln-L in), encoded by Slc1a5.
- l-serine [cytosol] + l-cysteine [extracellular space] + sodium [extracellular space] → l-cysteine [cytosol] + sodium [cytosol] + l-serine [extracellular space]. L-serine/L-cysteine Na-dependent exchange (Cys-L in), encoded by Slc1a5.
- l-cysteine [cytosol] + sodium [extracellular space] + l-serine [extracellular space] → l-serine [cytosol] + l-cysteine [extracellular space] + sodium [cytosol]. L-serine/L-cysteine Na-dependent exchange (Ser-L in), encoded by Slc1a5.
- l-threonine [cytosol] + l-cysteine [extracellular space] + sodium [extracellular space] → l-cysteine [cytosol] + sodium [cytosol] + l-threonine [extracellular space]. L-cysteine/L-threonine Na-dependent exchange (Cys-L in), encoded by Slc1a5.
- l-cysteine [cytosol] + sodium [extracellular space] + l-threonine [extracellular space] → l-threonine [cytosol] + l-cysteine [extracellular space] + sodium [cytosol]. L-cysteine/L-threonine Na-dependent exchange (Thr-L in), encoded by Slc1a5.
- l-cysteine [cytosol] + l-serine [extracellular space] ⇌ l-serine [cytosol] + l-cysteine [extracellular space]. Amino Acid-Polyamine-Organocation (APC) TCDB:2.A.3.8.1, encoded by Slc7a5.
- l-cysteine [cytosol] + l-tryptophan [extracellular space] ⇌ l-tryptophan [cytosol] + l-cysteine [extracellular space]. Amino Acid-Polyamine-Organocation (APC) TCDB:2.A.3.8.1, encoded by Slc7a5.
- l-cysteine [cytosol] + l-phenylalanine [extracellular space] ⇌ l-phenylalanine [cytosol] + l-cysteine [extracellular space]. Amino Acid-Polyamine-Organocation (Apc) Tcdb:2.A.3.8.1, encoded by Slc7a5.
- l-cysteine [cytosol] + l-tyrosine [extracellular space] ⇌ l-tyrosine [cytosol] + l-cysteine [extracellular space]. Amino Acid-Polyamine-Organocation (APC) TCDB:2.A.3.8.1, encoded by Slc7a5.
- l-leucine [cytosol] + l-cysteine [extracellular space] ⇌ l-cysteine [cytosol] + l-leucine [extracellular space]. Amino Acid-Polyamine-Organocation (APC) TCDB:2.A.3.8.1, encoded by Slc7a5 and Slc3a2.
- l-proline [cytosol] + l-cysteine [extracellular space] ⇌ l-cysteine [cytosol] + l-proline [extracellular space]. Amino Acid-Polyamine-Organocation (APC) TCDB:2.A.3.8.1, encoded by Slc7a5 and Slc3a2.
- l-valine [cytosol] + l-cysteine [extracellular space] ⇌ l-cysteine [cytosol] + l-valine [extracellular space]. Amino Acid-Polyamine-Organocation (APC) TCDB:2.A.3.8.1, encoded by Slc7a5 and Slc3a2.
- l-threonine [cytosol] + l-cysteine [extracellular space] ⇌ l-cysteine [cytosol] + l-threonine [extracellular space]. Amino Acid-Polyamine-Organocation (APC) TCDB:2.A.3.8.1, encoded by Slc7a5 and Slc3a2.
- l-homoserine [cytosol] + l-cysteine [extracellular space] ⇌ l-cysteine [cytosol] + l-homoserine [extracellular space]. Amino Acid-Polyamine-Organocation (APC) TCDB:2.A.3.8.1, encoded by Slc7a5 and Slc3a2.
- l-isoleucine [cytosol] + l-cysteine [extracellular space] ⇌ l-cysteine [cytosol] + l-isoleucine [extracellular space]. Amino Acid-Polyamine-Organocation (APC) TCDB:2.A.3.8.1, encoded by Slc7a5 and Slc3a2.
- l-cysteine [cytosol] + glycine [extracellular space] + sodium [extracellular space] → glycine [cytosol] + l-cysteine [extracellular space] + sodium [cytosol]. Y+LAT2 Utilized transport, encoded by Slc7a6 and Slc3a2.
- glycine [cytosol] + l-cysteine [extracellular space] + sodium [extracellular space] → l-cysteine [cytosol] + glycine [extracellular space] + sodium [cytosol]. Y+LAT2 Utilized transport, encoded by Slc7a6 and Slc3a2.
- l-cysteine [cytosol] + sodium [extracellular space] + l-methionine [extracellular space] → l-methionine [cytosol] + l-cysteine [extracellular space] + sodium [cytosol]. Y+LAT2 Utilized transport, encoded by Slc7a6 and Slc3a2.
- l-methionine [cytosol] + l-cysteine [extracellular space] + sodium [extracellular space] → l-cysteine [cytosol] + sodium [cytosol] + l-methionine [extracellular space]. Y+LAT2 Utilized transport, encoded by Slc7a6 and Slc3a2.
- l-cysteine [cytosol] + sodium [extracellular space] + l-tryptophan [extracellular space] → l-tryptophan [cytosol] + l-cysteine [extracellular space] + sodium [cytosol]. Y+LAT2 Utilized transport, encoded by Slc7a6 and Slc3a2.
- l-tryptophan [cytosol] + l-cysteine [extracellular space] + sodium [extracellular space] → l-cysteine [cytosol] + sodium [cytosol] + l-tryptophan [extracellular space]. Y+LAT2 Utilized transport, encoded by Slc7a6 and Slc3a2.
- l-cysteine [cytosol] + sodium [extracellular space] + l-phenylalanine [extracellular space] → l-phenylalanine [cytosol] + l-cysteine [extracellular space] + sodium [cytosol]. Y+LAT2 Utilized transport, encoded by Slc7a6 and Slc3a2.
- l-phenylalanine [cytosol] + l-cysteine [extracellular space] + sodium [extracellular space] → l-cysteine [cytosol] + sodium [cytosol] + l-phenylalanine [extracellular space]. Y+LAT2 Utilized transport, encoded by Slc7a6 and Slc3a2.
- l-cysteine [cytosol] + sodium [extracellular space] + l-tyrosine [extracellular space] → l-tyrosine [cytosol] + l-cysteine [extracellular space] + sodium [cytosol]. Y+LAT2 Utilized transport, encoded by Slc7a6 and Slc3a2.
- l-tyrosine [cytosol] + l-cysteine [extracellular space] + sodium [extracellular space] → l-cysteine [cytosol] + sodium [cytosol] + l-tyrosine [extracellular space]. Y+LAT2 Utilized transport, encoded by Slc7a6 and Slc3a2.
- l-cysteine [cytosol] + l-leucine [extracellular space] + sodium [extracellular space] → l-leucine [cytosol] + l-cysteine [extracellular space] + sodium [cytosol]. Y+LAT2 Utilized transport, encoded by Slc7a6 and Slc3a2.
- l-leucine [cytosol] + l-cysteine [extracellular space] + sodium [extracellular space] → l-cysteine [cytosol] + l-leucine [extracellular space] + sodium [cytosol]. Y+LAT2 Utilized transport, encoded by Slc7a6 and Slc3a2.